Glycosylphosphatidylinositol(GPI)-anchor biosynthesis in Lachancea thermotolerans (strain ATCC 56472 / CBS 6340 / NRRL Y-8284)
Subsystem of Path2Models BMID000000140749, a genome-scale metabolic model of Lachancea thermotolerans (strain ATCC 56472 / CBS 6340 / NRRL Y-8284). It holds 11 reactions and 17 genes.
The model assigns no subsystems; reactions are grouped by the KEGG pathway of their KEGG reaction, so a group may be only a fragment of its pathway. Arrows are two-way because the pipeline did not curate directions.

1. R05916_c, EC 2.4.1.198
   UDP + MNXM9315 ⇌ UDP-N-acetyl-alpha-D-glucosamine(2-) + a 1-phosphatidyl-1D-myo-inositol  (intracellular)
   Genes: GPI1 [KLTH0C02068g] or GPI19 [KLTH0G04268g] or GPI15 [KLTH0G10252g] or GPI2 [KLTH0E12628g] or SPT14 [KLTH0D11880g]

2. MNXR16366_i, EC 3.5.1.89
   H2O + MNXM9315 ⇌ acetate + MNXM7902  (intracellular)
   Genes: GPI12 [KLTH0C03740g]

3. glycoprotein-phosphatidylinositol phosphatidohydrolase, EC 3.1.4.50
   H2O + MNXM7902 ⇌ a 1,2-diacylglycerol-3-phosphate + 6-(alpha-D-glucosazaniumyl)-1D-myo-inositol  (intracellular)
   Genes: KLTH0F05830g

4. R05918_c, EC 2.3.-.-
   CoA + MNXM9282 ⇌ MNXM7902 + palmitoyl-CoA  (intracellular)
   Genes: GWT1 [KLTH0D03520g]

5. R05919_c
   Dolichyl phosphate + MNXM9293 ⇌ Dolichyl phosphate D-mannose + MNXM9282  (intracellular)
   Genes: PBN1 [KLTH0F00726g] or GPI14 [KLTH0B01760g]

6. R05922_c, EC 2.4.1.-
   Dolichyl phosphate D-mannose + MNXM9301 ⇌ MNXM7903 + Dolichyl phosphate  (intracellular)
   Genes: GPI10 [KLTH0F09570g]

7. MNXR60657_i
   sn-glycero-3-phosphoethanolamine zwitterion + MNXM7903 ⇌ MNXM13348 + 1,2-diacyl-sn-glycerol  (intracellular)
   Genes: GPI11 [KLTH0G05962g] or GPI13 [KLTH0E06094g]

8. MNXR59964_i, EC 2.7.-.-
   1,2-diacyl-sn-glycerol + MNXM9300 ⇌ sn-glycero-3-phosphoethanolamine zwitterion + MNXM9293  (intracellular)
   Genes: MCD4 [KLTH0F04884g]

9. MNXR59966_i, EC 2.7.-.-
   sn-glycero-3-phosphoethanolamine zwitterion + MNXM9331 ⇌ MNXM13363 + 1,2-diacyl-sn-glycerol  (intracellular)
   Genes: LAS21 [KLTH0H10736g]

10. MNXR36357_i
   Dolichyl phosphate + MNXM9266 ⇌ Dolichyl phosphate D-mannose + MNXM7903  (intracellular)
   Genes: SMP3 [KLTH0G02684g]

11. MNXR36237_i, EC 2.4.1.-
   Dolichyl phosphate + MNXM9301 ⇌ Dolichyl phosphate D-mannose + MNXM9300  (intracellular)
   Genes: GPI18 [KLTH0G16346g]